One subsystem of ModelinRefCondition_gmp (SystemsBioinformatics/cbmpy), a genome-scale metabolic model of an organism or community that the file does not name: 3 reactions.
The model file names no subsystems; reactions are grouped by the subsystem or pathway that their identifiers have in BiGG, VMH, KEGG or MetaCyc, so a group may be only a fragment of its pathway.

- Nicotinamide adenine dinucleotide phosphate - reduced + 2-C-methyl-D-erythritol 2,4-cyclodiphosphate => H2O + Nicotinamide adenine dinucleotide phosphate + 1-hydroxy-2-methyl-2-(E)-butenyl 4-diphosphate in the cytosol. 2C-methyl-D-erythritol 2,4 cyclodiphosphate dehydratase, no gene assigned.
- H+ + Nicotinamide adenine dinucleotide phosphate - reduced + 1-hydroxy-2-methyl-2-(E)-butenyl 4-diphosphate => H2O + Nicotinamide adenine dinucleotide phosphate + Isopentenyl diphosphate in the cytosol. 1-hydroxy-2-methyl-2-(E)-butenyl 4-diphosphate reductase (ipdp) (EC 1.17.1.2), no gene assigned.
- H+ + Nicotinamide adenine dinucleotide phosphate - reduced + 1-hydroxy-2-methyl-2-(E)-butenyl 4-diphosphate => H2O + Nicotinamide adenine dinucleotide phosphate + Dimethylallyl diphosphate in the cytosol. 1-hydroxy-2-methyl-2-(E)-butenyl 4-diphosphate reductase (dmpp) (EC 1.17.1.2), no gene assigned.

Subsystem: Terpenoid backbone biosynthesis